Pichia stipitis (Fxe/biomodels): Tyrosine metabolism
Organism: Scheffersomyces stipitis
5 reactions.

reaction | equation | compartment | EC | gene rule | PMID
r111: 4-Hydroxyphenylpyruvate:oxygen oxidoreductase | Oxygen + 3-(4-Hydroxyphenyl)pyruvate => CO2 + Homogentisate | cytosol | - | - | -
r112: Homogentisate:oxygen 1,2-oxidoreductase (decyclizing) | Oxygen + Homogentisate <=> 4-Maleylacetoacetate | cytosol | - | - | -
r975: 4-Maleylacetoacetate cis-trans-isomerase | 4-Maleylacetoacetate <=> 4-Fumarylacetoacetate | cytosol | - | - | -
r845: 4-fumarylacetoacetate fumarylhydrolase | H2O + 4-Fumarylacetoacetate => Fumarate + Acetoacetate | cytosol | - | - | -
r127: 4-hydroxyphenylacetate,NADH:oxygen oxidoreductase | NADH + H+ + Oxygen + 4-Hydroxyphenylacetate => H2O + NAD+ + Homogentisate | cytosol | - | - | -